Metabolic pathways - Mannheimia succiniciproducens (part 1 of 6)
KEGG pathway msu01100
Organism: Mannheimia succiniciproducens (Prokaryotes > Bacteria > other Gammaproteobacteria > Basfia)
Derived from the reference map by orthology, which does not show that the pathway is active here.
Class: Pathway map

## Fatty acid biosynthesis, elongation (module M00083, complete in this genome)
Step 1: Acetyl-[acyl-carrier protein] + Malonyl-[acyl-carrier protein] <=> Acetoacetyl-[acp]. Acetyl-[acyl-carrier protein] + Malonyl-[acyl-carrier protein] <=> Acetoacetyl-[acp] + CO2 + Acyl-carrier protein (R04355, EC 2.3.1.41). Catalysed by 3-oxoacyl-[acyl-carrier-protein] synthase I: fabB (MS1591).
Step 2: Acetoacetyl-[acp] <=> (3R)-3-Hydroxybutanoyl-[acyl-carrier protein]. (3R)-3-Hydroxybutanoyl-[acyl-carrier protein] + NADP+ <=> Acetoacetyl-[acp] + NADPH + H+ (R04533, EC 1.1.1.100). Catalysed by 3-oxoacyl-[acyl-carrier protein] reductase: fabG (MS1874).
Step 3: (3R)-3-Hydroxybutanoyl-[acyl-carrier protein] <=> But-2-enoyl-[acyl-carrier protein]. (3R)-3-Hydroxybutanoyl-[acyl-carrier protein] <=> But-2-enoyl-[acyl-carrier protein] + H2O (R04428, EC 4.2.1.59). Catalysed by 3-hydroxyacyl-[acyl-carrier protein] dehydratase / trans-2-decenoyl-[acyl-carrier protein] isomerase: fabA (MS1194); 3-hydroxyacyl-[acyl-carrier-protein] dehydratase: fabA (MS0460).
Step 4: But-2-enoyl-[acyl-carrier protein] <=> Butyryl-[acp]. Butyryl-[acp] + NAD+ <=> But-2-enoyl-[acyl-carrier protein] + NADH + H+ (R04429, EC 1.3.1.9). Catalysed by enoyl-[acyl-carrier protein] reductase I: fabI (MS1467). Alternatively: Butyryl-[acp] + NADP+ <=> But-2-enoyl-[acyl-carrier protein] + NADPH + H+ (R04430, EC 1.3.1.10). Catalysed by enoyl-[acyl-carrier protein] reductase I: fabI.
Step 5: Butyryl-[acp] + Malonyl-[acyl-carrier protein] <=> 3-Oxohexanoyl-[acp]. Butyryl-[acp] + Malonyl-[acyl-carrier protein] <=> 3-Oxohexanoyl-[acp] + CO2 + Acyl-carrier protein (R04952, EC 2.3.1.41). Catalysed by 3-oxoacyl-[acyl-carrier-protein] synthase I: fabB.
Step 6: 3-Oxohexanoyl-[acp] <=> (3R)-3-Hydroxyhexanoyl-[acyl-carrier protein]. (3R)-3-Hydroxyhexanoyl-[acyl-carrier protein] + NADP+ <=> 3-Oxohexanoyl-[acp] + NADPH + H+ (R04953, EC 1.1.1.100). Catalysed by 3-oxoacyl-[acyl-carrier protein] reductase: fabG.
Step 7: (3R)-3-Hydroxyhexanoyl-[acyl-carrier protein] <=> trans-Hex-2-enoyl-[acp]. (3R)-3-Hydroxyhexanoyl-[acyl-carrier protein] <=> trans-Hex-2-enoyl-[acp] + H2O (R04954, EC 4.2.1.59). Catalysed by 3-hydroxyacyl-[acyl-carrier protein] dehydratase / trans-2-decenoyl-[acyl-carrier protein] isomerase: fabA; 3-hydroxyacyl-[acyl-carrier-protein] dehydratase: fabA.
Step 8: trans-Hex-2-enoyl-[acp] <=> Hexanoyl-[acp]. Hexanoyl-[acp] + NAD+ <=> trans-Hex-2-enoyl-[acp] + NADH + H+ (R04955, EC 1.3.1.9). Catalysed by enoyl-[acyl-carrier protein] reductase I: fabI. Alternatively: Hexanoyl-[acp] + NADP+ <=> trans-Hex-2-enoyl-[acp] + NADPH + H+ (R04956, EC 1.3.1.10). Catalysed by enoyl-[acyl-carrier protein] reductase I: fabI.
Step 9: Hexanoyl-[acp] + Malonyl-[acyl-carrier protein] <=> 3-Oxooctanoyl-[acp]. Hexanoyl-[acp] + Malonyl-[acyl-carrier protein] <=> 3-Oxooctanoyl-[acp] + CO2 + Acyl-carrier protein (R04957, EC 2.3.1.41). Catalysed by 3-oxoacyl-[acyl-carrier-protein] synthase I: fabB.
Step 10: 3-Oxooctanoyl-[acp] <=> (3R)-3-Hydroxyoctanoyl-[acyl-carrier protein]. (3R)-3-Hydroxyoctanoyl-[acyl-carrier protein] + NADP+ <=> 3-Oxooctanoyl-[acp] + NADPH + H+ (R04536, EC 1.1.1.100). Catalysed by 3-oxoacyl-[acyl-carrier protein] reductase: fabG.
Step 11: (3R)-3-Hydroxyoctanoyl-[acyl-carrier protein] <=> trans-Oct-2-enoyl-[acp]. (3R)-3-Hydroxyoctanoyl-[acyl-carrier protein] <=> trans-Oct-2-enoyl-[acp] + H2O (R04537, EC 4.2.1.59). Catalysed by 3-hydroxyacyl-[acyl-carrier protein] dehydratase / trans-2-decenoyl-[acyl-carrier protein] isomerase: fabA; 3-hydroxyacyl-[acyl-carrier-protein] dehydratase: fabA.
Step 12: trans-Oct-2-enoyl-[acp] <=> Octanoyl-[acp]. Octanoyl-[acp] + NAD+ <=> trans-Oct-2-enoyl-[acp] + NADH + H+ (R04958, EC 1.3.1.9). Catalysed by enoyl-[acyl-carrier protein] reductase I: fabI. Alternatively: Octanoyl-[acp] + NADP+ <=> trans-Oct-2-enoyl-[acp] + NADPH + H+ (R04959, EC 1.3.1.10). Catalysed by enoyl-[acyl-carrier protein] reductase I: fabI.
Step 13: Octanoyl-[acp] + Malonyl-[acyl-carrier protein] <=> 3-Oxodecanoyl-[acp]. Octanoyl-[acp] + Malonyl-[acyl-carrier protein] <=> 3-Oxodecanoyl-[acp] + CO2 + Acyl-carrier protein (R04960, EC 2.3.1.41). Catalysed by 3-oxoacyl-[acyl-carrier-protein] synthase I: fabB.
Step 14: 3-Oxodecanoyl-[acp] <=> (3R)-3-Hydroxydecanoyl-[acyl-carrier protein]. (3R)-3-Hydroxydecanoyl-[acyl-carrier protein] + NADP+ <=> 3-Oxodecanoyl-[acp] + NADPH (R04534, EC 1.1.1.100). Catalysed by 3-oxoacyl-[acyl-carrier protein] reductase: fabG.
Step 15: (3R)-3-Hydroxydecanoyl-[acyl-carrier protein] <=> trans-Dec-2-enoyl-[acp]. (3R)-3-Hydroxydecanoyl-[acyl-carrier protein] <=> trans-Dec-2-enoyl-[acp] + H2O (R04535, EC 4.2.1.59). Catalysed by 3-hydroxyacyl-[acyl-carrier protein] dehydratase / trans-2-decenoyl-[acyl-carrier protein] isomerase: fabA; 3-hydroxyacyl-[acyl-carrier-protein] dehydratase: fabA.
Step 16: trans-Dec-2-enoyl-[acp] <=> Decanoyl-[acp]. Decanoyl-[acp] + NAD+ <=> trans-Dec-2-enoyl-[acp] + NADH + H+ (R04961, EC 1.3.1.9). Catalysed by enoyl-[acyl-carrier protein] reductase I: fabI. Alternatively: Decanoyl-[acp] + NADP+ <=> trans-Dec-2-enoyl-[acp] + NADPH + H+ (R04962, EC 1.3.1.10). Catalysed by enoyl-[acyl-carrier protein] reductase I: fabI.
Step 17: Decanoyl-[acp] + Malonyl-[acyl-carrier protein] <=> 3-Oxododecanoyl-[acp]. Decanoyl-[acp] + Malonyl-[acyl-carrier protein] <=> 3-Oxododecanoyl-[acp] + CO2 + Acyl-carrier protein (R04963, EC 2.3.1.41). Catalysed by 3-oxoacyl-[acyl-carrier-protein] synthase I: fabB.
Step 18: 3-Oxododecanoyl-[acp] <=> (3R)-3-Hydroxydodecanoyl-[acyl-carrier protein]. (3R)-3-Hydroxydodecanoyl-[acyl-carrier protein] + NADP+ <=> 3-Oxododecanoyl-[acp] + NADPH + H+ (R04964, EC 1.1.1.100). Catalysed by 3-oxoacyl-[acyl-carrier protein] reductase: fabG.
Step 19: (3R)-3-Hydroxydodecanoyl-[acyl-carrier protein] <=> trans-Dodec-2-enoyl-[acp]. (3R)-3-Hydroxydodecanoyl-[acyl-carrier protein] <=> trans-Dodec-2-enoyl-[acp] + H2O (R04965, EC 4.2.1.59). Catalysed by 3-hydroxyacyl-[acyl-carrier protein] dehydratase / trans-2-decenoyl-[acyl-carrier protein] isomerase: fabA; 3-hydroxyacyl-[acyl-carrier-protein] dehydratase: fabA.
Step 20: trans-Dodec-2-enoyl-[acp] <=> Dodecanoyl-[acyl-carrier protein]. Dodecanoyl-[acyl-carrier protein] + NAD+ <=> trans-Dodec-2-enoyl-[acp] + NADH + H+ (R04724, EC 1.3.1.9). Catalysed by enoyl-[acyl-carrier protein] reductase I: fabI. Alternatively: Dodecanoyl-[acyl-carrier protein] + NADP+ <=> trans-Dodec-2-enoyl-[acp] + NADPH + H+ (R04725, EC 1.3.1.10). Catalysed by enoyl-[acyl-carrier protein] reductase I: fabI.
Step 21: Dodecanoyl-[acyl-carrier protein] + Malonyl-[acyl-carrier protein] <=> 3-Oxotetradecanoyl-[acp]. Dodecanoyl-[acyl-carrier protein] + Malonyl-[acyl-carrier protein] <=> 3-Oxotetradecanoyl-[acp] + CO2 + Acyl-carrier protein (R04726, EC 2.3.1.41). Catalysed by 3-oxoacyl-[acyl-carrier-protein] synthase I: fabB.
Step 22: 3-Oxotetradecanoyl-[acp] <=> (3R)-3-Hydroxytetradecanoyl-[acyl-carrier protein]. (3R)-3-Hydroxytetradecanoyl-[acyl-carrier protein] + NADP+ <=> 3-Oxotetradecanoyl-[acp] + NADPH + H+ (R04566, EC 1.1.1.100). Catalysed by 3-oxoacyl-[acyl-carrier protein] reductase: fabG.
Step 23: (3R)-3-Hydroxytetradecanoyl-[acyl-carrier protein] <=> trans-Tetradec-2-enoyl-[acp]. (3R)-3-Hydroxytetradecanoyl-[acyl-carrier protein] <=> trans-Tetradec-2-enoyl-[acp] + H2O (R04568, EC 4.2.1.59). Catalysed by 3-hydroxyacyl-[acyl-carrier protein] dehydratase / trans-2-decenoyl-[acyl-carrier protein] isomerase: fabA; 3-hydroxyacyl-[acyl-carrier-protein] dehydratase: fabA.
Step 24: trans-Tetradec-2-enoyl-[acp] <=> Tetradecanoyl-[acp]. Tetradecanoyl-[acp] + NAD+ <=> trans-Tetradec-2-enoyl-[acp] + NADH + H+ (R04966, EC 1.3.1.9). Catalysed by enoyl-[acyl-carrier protein] reductase I: fabI. Alternatively: Tetradecanoyl-[acp] + NADP+ <=> trans-Tetradec-2-enoyl-[acp] + NADPH + H+ (R04967, EC 1.3.1.10). Catalysed by enoyl-[acyl-carrier protein] reductase I: fabI.
Step 25: Tetradecanoyl-[acp] + Malonyl-[acyl-carrier protein] <=> 3-Oxohexadecanoyl-[acp]. Tetradecanoyl-[acp] + Malonyl-[acyl-carrier protein] <=> 3-Oxohexadecanoyl-[acp] + CO2 + Acyl-carrier protein (R04968, EC 2.3.1.41). Catalysed by 3-oxoacyl-[acyl-carrier-protein] synthase I: fabB.
Step 26: 3-Oxohexadecanoyl-[acp] <=> (3R)-3-Hydroxypalmitoyl-[acyl-carrier protein]. (3R)-3-Hydroxypalmitoyl-[acyl-carrier protein] + NADP+ <=> 3-Oxohexadecanoyl-[acp] + NADPH + H+ (R04543, EC 1.1.1.100). Catalysed by 3-oxoacyl-[acyl-carrier protein] reductase: fabG.
Step 27: (3R)-3-Hydroxypalmitoyl-[acyl-carrier protein] <=> trans-Hexadec-2-enoyl-[acp]. (3R)-3-Hydroxypalmitoyl-[acyl-carrier protein] <=> trans-Hexadec-2-enoyl-[acp] + H2O (R04544, EC 4.2.1.59). Catalysed by 3-hydroxyacyl-[acyl-carrier protein] dehydratase / trans-2-decenoyl-[acyl-carrier protein] isomerase: fabA; 3-hydroxyacyl-[acyl-carrier-protein] dehydratase: fabA.
Step 28: trans-Hexadec-2-enoyl-[acp] <=> Hexadecanoyl-[acp]. Hexadecanoyl-[acp] + NAD+ <=> trans-Hexadec-2-enoyl-[acp] + NADH + H+ (R04969, EC 1.3.1.9). Catalysed by enoyl-[acyl-carrier protein] reductase I: fabI. Alternatively: Hexadecanoyl-[acp] + NADP+ <=> trans-Hexadec-2-enoyl-[acp] + NADPH + H+ (R04970, EC 1.3.1.10). Catalysed by enoyl-[acyl-carrier protein] reductase I: fabI.

## Tetrahydrofolate biosynthesis, GTP => THF (module M00126, complete in this genome)
Step 1: GTP <=> Formamidopyrimidine nucleoside triphosphate. GTP + H2O <=> Formamidopyrimidine nucleoside triphosphate (R00428, EC 3.5.4.16). Catalysed by GTP cyclohydrolase IA: folE (MS1043).
Step 2: Formamidopyrimidine nucleoside triphosphate <=> 2,5-Diaminopyrimidine nucleoside triphosphate. Formamidopyrimidine nucleoside triphosphate + H2O <=> 2,5-Diaminopyrimidine nucleoside triphosphate + Formate (R05046, EC 3.5.4.16). Catalysed by GTP cyclohydrolase IA: folE.
Step 3: 2,5-Diaminopyrimidine nucleoside triphosphate <=> 2,5-Diamino-6-(5'-triphosphoryl-3',4'-trihydroxy-2'-oxopentyl)-amino-4-oxopyrimidine (R05048, EC 3.5.4.16). Catalysed by GTP cyclohydrolase IA: folE.
Step 4: 2,5-Diamino-6-(5'-triphosphoryl-3',4'-trihydroxy-2'-oxopentyl)-amino-4-oxopyrimidine <=> 7,8-Dihydroneopterin 3'-triphosphate. 7,8-Dihydroneopterin 3'-triphosphate + H2O <=> 2,5-Diamino-6-(5'-triphosphoryl-3',4'-trihydroxy-2'-oxopentyl)-amino-4-oxopyrimidine (R04639, EC 3.5.4.16). Catalysed by GTP cyclohydrolase IA: folE.
Step 5: 7,8-Dihydroneopterin 3'-triphosphate <=> Dihydroneopterin phosphate. 7,8-Dihydroneopterin 3'-triphosphate + H2O <=> Dihydroneopterin phosphate + Diphosphate (R04638, EC 3.6.1.67). Catalysed by dihydroneopterin triphosphate diphosphatase: mutT (MS0709).
Step 6: Dihydroneopterin phosphate <=> 7,8-Dihydroneopterin. Reaction R04621. No gene is listed for this step.
Step 7: 7,8-Dihydroneopterin <=> 6-(Hydroxymethyl)-7,8-dihydropterin. 7,8-Dihydroneopterin <=> Glycolaldehyde + 6-(Hydroxymethyl)-7,8-dihydropterin (R03504, EC 4.1.2.25). Catalysed by 7,8-dihydroneopterin aldolase/epimerase/oxygenase: folB (MS1824).
Step 8: 6-(Hydroxymethyl)-7,8-dihydropterin <=> 6-Hydroxymethyl-7,8-dihydropterin diphosphate. ATP + 6-(Hydroxymethyl)-7,8-dihydropterin <=> AMP + 6-Hydroxymethyl-7,8-dihydropterin diphosphate (R03503, EC 2.7.6.3). Catalysed by 2-amino-4-hydroxy-6-hydroxymethyldihydropteridine diphosphokinase: folK (MS0925).
Step 9: From the product of step 7: 6-(Hydroxymethyl)-7,8-dihydropterin <=> Dihydropteroate. 6-(Hydroxymethyl)-7,8-dihydropterin + 4-Aminobenzoate <=> Dihydropteroate + H2O (R03066, EC 2.5.1.15). Catalysed by dihydropteroate synthase: folP (MS0966).
Step 10: From the product of step 8: 6-Hydroxymethyl-7,8-dihydropterin diphosphate <=> Dihydropteroate. 6-Hydroxymethyl-7,8-dihydropterin diphosphate + 4-Aminobenzoate <=> Diphosphate + Dihydropteroate (R03067, EC 2.5.1.15). Catalysed by dihydropteroate synthase: folP.
Step 11: Dihydropteroate <=> Dihydrofolate. ATP + Dihydropteroate + L-Glutamate <=> ADP + Orthophosphate + Dihydrofolate (R02237, EC 6.3.2.12, 6.3.2.17). Catalysed by dihydrofolate synthase / folylpolyglutamate synthase: folC (MS1173).
Step 12: Dihydrofolate <=> Tetrahydrofolate. Tetrahydrofolate + NAD+ <=> Dihydrofolate + NADH + H+ (R00936, EC 1.5.1.3). Catalysed by dihydrofolate reductase: folA (MS1858). Alternatively: Tetrahydrofolate + NADP+ <=> Dihydrofolate + NADPH + H+ (R00939, EC 1.5.1.3). Catalysed by dihydrofolate reductase: folA.

## De novo purine biosynthesis, PRPP + glutamine => IMP (module M00048, complete in this genome)
Step 1: 5-Phospho-alpha-D-ribose 1-diphosphate + L-Glutamine <=> 5-Phosphoribosylamine. 5-Phosphoribosylamine + Diphosphate + L-Glutamate <=> L-Glutamine + 5-Phospho-alpha-D-ribose 1-diphosphate + H2O (R01072, EC 2.4.2.14). Catalysed by amidophosphoribosyltransferase: purF (MS1003).
Step 2: 5-Phosphoribosylamine <=> 5'-Phosphoribosylglycinamide. ATP + 5-Phosphoribosylamine + Glycine <=> ADP + Orthophosphate + 5'-Phosphoribosylglycinamide (R04144, EC 6.3.4.13). Catalysed by phosphoribosylamine---glycine ligase: purD (MS1296).
Step 3: 5'-Phosphoribosylglycinamide <=> 5'-Phosphoribosyl-N-formylglycinamide. 10-Formyltetrahydrofolate + 5'-Phosphoribosylglycinamide <=> Tetrahydrofolate + 5'-Phosphoribosyl-N-formylglycinamide (R04325, EC 2.1.2.2). Catalysed by phosphoribosylglycinamide formyltransferase 1: purN (MS0627). Alternatively: Formate + ATP + 5'-Phosphoribosylglycinamide <=> ADP + Orthophosphate + 5'-Phosphoribosyl-N-formylglycinamide (R06974, EC 6.3.1.21). Catalysed by phosphoribosylglycinamide formyltransferase 2: purT (MS0420).
Step 4: 5'-Phosphoribosyl-N-formylglycinamide <=> 2-(Formamido)-N1-(5'-phosphoribosyl)acetamidine. ATP + 5'-Phosphoribosyl-N-formylglycinamide + L-Glutamine + H2O <=> ADP + Orthophosphate + 2-(Formamido)-N1-(5'-phosphoribosyl)acetamidine + L-Glutamate (R04463, EC 6.3.5.3). Catalysed by phosphoribosylformylglycinamidine synthase: purL (MS1806).
Step 5: 2-(Formamido)-N1-(5'-phosphoribosyl)acetamidine <=> Aminoimidazole ribotide. ATP + 2-(Formamido)-N1-(5'-phosphoribosyl)acetamidine <=> ADP + Orthophosphate + Aminoimidazole ribotide (R04208, EC 6.3.3.1). Catalysed by phosphoribosylformylglycinamidine cyclo-ligase: purM (MS0626).
Step 6: Aminoimidazole ribotide <=> 5-Carboxyamino-1-(5-phospho-D-ribosyl)imidazole. ATP + Aminoimidazole ribotide + HCO3- <=> ADP + Orthophosphate + 5-Carboxyamino-1-(5-phospho-D-ribosyl)imidazole (R07404, EC 6.3.4.18). Catalysed by 5-(carboxyamino)imidazole ribonucleotide synthase: purK (MS1032).
Step 7: 5-Carboxyamino-1-(5-phospho-D-ribosyl)imidazole <=> 1-(5-Phospho-D-ribosyl)-5-amino-4-imidazolecarboxylate (R07405, EC 5.4.99.18). Catalysed by 5-(carboxyamino)imidazole ribonucleotide mutase: purE (MS1033).
Step 8: 1-(5-Phospho-D-ribosyl)-5-amino-4-imidazolecarboxylate <=> 1-(5'-Phosphoribosyl)-5-amino-4-(N-succinocarboxamide)-imidazole. ATP + 1-(5-Phospho-D-ribosyl)-5-amino-4-imidazolecarboxylate + L-Aspartate <=> ADP + Orthophosphate + 1-(5'-Phosphoribosyl)-5-amino-4-(N-succinocarboxamide)-imidazole (R04591, EC 6.3.2.6). Catalysed by phosphoribosylaminoimidazole-succinocarboxamide synthase: purC (MS1481).
Step 9: 1-(5'-Phosphoribosyl)-5-amino-4-(N-succinocarboxamide)-imidazole <=> 1-(5'-Phosphoribosyl)-5-amino-4-imidazolecarboxamide. 1-(5'-Phosphoribosyl)-5-amino-4-(N-succinocarboxamide)-imidazole <=> Fumarate + 1-(5'-Phosphoribosyl)-5-amino-4-imidazolecarboxamide (R04559, EC 4.3.2.2). Catalysed by adenylosuccinate lyase: purB (MS0297).
Step 10: 1-(5'-Phosphoribosyl)-5-amino-4-imidazolecarboxamide <=> 1-(5'-Phosphoribosyl)-5-formamido-4-imidazolecarboxamide. 10-Formyltetrahydrofolate + 1-(5'-Phosphoribosyl)-5-amino-4-imidazolecarboxamide <=> Tetrahydrofolate + 1-(5'-Phosphoribosyl)-5-formamido-4-imidazolecarboxamide (R04560, EC 2.1.2.3). Catalysed by phosphoribosylaminoimidazolecarboxamide formyltransferase / IMP cyclohydrolase: purH (MS1297).
Step 11: 1-(5'-Phosphoribosyl)-5-formamido-4-imidazolecarboxamide <=> IMP. IMP + H2O <=> 1-(5'-Phosphoribosyl)-5-formamido-4-imidazolecarboxamide (R01127, EC 3.5.4.10). Catalysed by phosphoribosylaminoimidazolecarboxamide formyltransferase / IMP cyclohydrolase: purH.

## Pentose phosphate pathway (Pentose phosphate cycle) (module M00004, complete in this genome)
Step 1: beta-D-Glucose 6-phosphate <=> D-Glucono-1,5-lactone 6-phosphate. beta-D-Glucose 6-phosphate + NADP+ <=> D-Glucono-1,5-lactone 6-phosphate + NADPH + H+ (R02736, EC 1.1.1.363, 1.1.1.49). Catalysed by glucose-6-phosphate 1-dehydrogenase: zwf (MS0016). Alternatively: beta-D-Glucose 6-phosphate + NAD+ <=> D-Glucono-1,5-lactone 6-phosphate + NADH + H+ (R10907, EC 1.1.1.363). Catalysed by glucose-6-phosphate 1-dehydrogenase: zwf.
Step 2: D-Glucono-1,5-lactone 6-phosphate <=> 6-Phospho-D-gluconate. D-Glucono-1,5-lactone 6-phosphate + H2O <=> 6-Phospho-D-gluconate (R02035, EC 3.1.1.31). Catalysed by 6-phosphogluconolactonase: nagB (MS0015).
Step 3: 6-Phospho-D-gluconate <=> D-Ribulose 5-phosphate. 6-Phospho-D-gluconate + NADP+ <=> D-Ribulose 5-phosphate + CO2 + NADPH + H+ (R01528, EC 1.1.1.44). Catalysed by 6-phosphogluconate dehydrogenase: gnd (MS0013). Alternatively: 6-Phospho-D-gluconate + NAD+ <=> D-Ribulose 5-phosphate + CO2 + NADH + H+ (R10221, EC 1.1.1.343). Catalysed by 6-phosphogluconate dehydrogenase: gnd.
Step 4: D-Ribulose 5-phosphate <=> D-Xylulose 5-phosphate (R01529, EC 5.1.3.1). Catalysed by ribulose-phosphate 3-epimerase: rpe (MS2330).
Step 5: From the product of step 3: D-Ribulose 5-phosphate <=> D-Ribose 5-phosphate. D-Ribose 5-phosphate <=> D-Ribulose 5-phosphate (R01056, EC 5.3.1.6). Catalysed by ribose 5-phosphate isomerase A: rpiA (MS1744); ribose 5-phosphate isomerase B: rpiB (MS0383).
Step 6: D-Ribose 5-phosphate + D-Xylulose 5-phosphate <=> Sedoheptulose 7-phosphate + D-Glyceraldehyde 3-phosphate. Sedoheptulose 7-phosphate + D-Glyceraldehyde 3-phosphate <=> D-Ribose 5-phosphate + D-Xylulose 5-phosphate (R01641, EC 2.2.1.1). Catalysed by transketolase: tktA (MS0057).
Step 7: Sedoheptulose 7-phosphate + D-Glyceraldehyde 3-phosphate <=> D-Erythrose 4-phosphate + D-Fructose 6-phosphate (R08575, EC 2.2.1.2). Catalysed by transaldolase: mipB (MS2355).
Step 8: D-Erythrose 4-phosphate + D-Xylulose 5-phosphate <=> D-Fructose 6-phosphate + D-Glyceraldehyde 3-phosphate. D-Fructose 6-phosphate + D-Glyceraldehyde 3-phosphate <=> D-Erythrose 4-phosphate + D-Xylulose 5-phosphate (R01067, EC 2.2.1.1). Catalysed by transketolase: tktA.
Step 9: D-Fructose 6-phosphate <=> alpha-D-Glucose 6-phosphate. alpha-D-Glucose 6-phosphate <=> D-Fructose 6-phosphate (R13199, EC 5.3.1.9). Catalysed by glucose-6-phosphate isomerase: pgi (MS1181).
Step 10: alpha-D-Glucose 6-phosphate <=> beta-D-Glucose 6-phosphate (R02739, EC 5.1.3.15, 5.3.1.9). Catalysed by glucose-6-phosphate 1-epimerase: MS1362; glucose-6-phosphate isomerase: pgi.

## Citrate cycle (TCA cycle, Krebs cycle) (module M00009, complete in this genome)
Step 1: Acetyl-CoA + Oxaloacetate <=> Citrate. Citrate + CoA <=> Acetyl-CoA + H2O + Oxaloacetate (R00351, EC 2.3.3.1). Catalysed by citrate synthase: gltA (MS2371).
Step 2: Citrate <=> Isocitrate. Citrate <=> cis-Aconitate + H2O (R01325, EC 4.2.1.3). Catalysed by aconitate hydratase 2 / 2-methylisocitrate dehydratase: acnB (MS2369). Then: Isocitrate <=> cis-Aconitate + H2O (R01900, EC 4.2.1.3). Catalysed by aconitate hydratase 2 / 2-methylisocitrate dehydratase: acnB. Alternatively: Citrate <=> Isocitrate (R01324, EC 4.2.1.3). Catalysed by aconitate hydratase 2 / 2-methylisocitrate dehydratase: acnB.
Step 3: Isocitrate <=> 2-Oxoglutarate. Isocitrate + NADP+ <=> Oxalosuccinate + NADPH + H+ (R01899, EC 1.1.1.42). Catalysed by isocitrate dehydrogenase: icd (MS2370). Then: Oxalosuccinate <=> 2-Oxoglutarate + CO2 (R00268, EC 1.1.1.42). Catalysed by isocitrate dehydrogenase: icd. Alternatively: Isocitrate + NADP+ <=> 2-Oxoglutarate + CO2 + NADPH + H+ (R00267, EC 1.1.1.42). Catalysed by isocitrate dehydrogenase: icd.
Step 4: 2-Oxoglutarate + Enzyme N6-(lipoyl)lysine => [Dihydrolipoyllysine-residue succinyltransferase] S-succinyldihydrolipoyllysine. 2-Oxoglutarate + Thiamin diphosphate <=> 3-Carboxy-1-hydroxypropyl-ThPP + CO2 (R00621, EC 1.2.4.2). Catalysed by 2-oxoglutarate dehydrogenase E1 component: sucA (MS1355). Then: 3-Carboxy-1-hydroxypropyl-ThPP + Enzyme N6-(lipoyl)lysine <=> [Dihydrolipoyllysine-residue succinyltransferase] S-succinyldihydrolipoyllysine + Thiamin diphosphate (R03316, EC 1.2.4.2). Catalysed by 2-oxoglutarate dehydrogenase E1 component: sucA. Alternatively: 2-Oxoglutarate + Enzyme N6-(lipoyl)lysine <=> [Dihydrolipoyllysine-residue succinyltransferase] S-succinyldihydrolipoyllysine + CO2 (R01700, EC 1.2.4.2). Catalysed by 2-oxoglutarate dehydrogenase E1 component: sucA.
Step 5: [Dihydrolipoyllysine-residue succinyltransferase] S-succinyldihydrolipoyllysine => Succinyl-CoA + Enzyme N6-(dihydrolipoyl)lysine. Succinyl-CoA + Enzyme N6-(dihydrolipoyl)lysine <=> CoA + [Dihydrolipoyllysine-residue succinyltransferase] S-succinyldihydrolipoyllysine (R02570, EC 2.3.1.61). Catalysed by 2-oxoglutarate dehydrogenase E2 component (dihydrolipoamide succinyltransferase): aceF (MS1354).
Step 6: Enzyme N6-(dihydrolipoyl)lysine <=> Enzyme N6-(lipoyl)lysine. Enzyme N6-(dihydrolipoyl)lysine + NAD+ <=> Enzyme N6-(lipoyl)lysine + NADH + H+ (R07618, EC 1.8.1.4). Catalysed by dihydrolipoyl dehydrogenase: lpd (MS1334).
Step 7: Succinyl-CoA <=> Succinate. ATP + Succinate + CoA <=> ADP + Orthophosphate + Succinyl-CoA (R00405, EC 6.2.1.5). Catalysed by succinyl-CoA synthetase alpha subunit: sucD (MS1351); succinyl-CoA synthetase beta subunit: sucC (MS1352).
Step 8: Succinate <=> Fumarate. Quinone + Succinate <=> Hydroquinone + Fumarate (R02164, EC 1.3.5.1). Catalysed by succinate dehydrogenase flavoprotein subunit: sdhA (MS1652); succinate dehydrogenase iron-sulfur subunit: frdB (MS1653); succinate dehydrogenase subunit C: frdC (MS1654); succinate dehydrogenase subunit D: frdD (MS1655).
Step 9: Fumarate <=> (S)-Malate. (S)-Malate <=> Fumarate + H2O (R01082, EC 4.2.1.2). Catalysed by fumarate hydratase, class II: fumC (MS0760).
Step 10: (S)-Malate <=> Oxaloacetate. (S)-Malate + NAD+ <=> Oxaloacetate + NADH + H+ (R00342, EC 1.1.1.37). Catalysed by malate dehydrogenase: mdh (MS1266).

## Valine/isoleucine biosynthesis, pyruvate => valine / 2-oxobutanoate => isoleucine (module M00019, complete in this genome)
Step 1: Pyruvate <=> (S)-2-Acetolactate. (S)-2-Acetolactate + CO2 <=> 2 Pyruvate (R00226, EC 2.2.1.6). Catalysed by acetolactate synthase I/II/III large subunit: ilvB (MS1319), ilvB (MS2223); acetolactate synthase I/III small subunit: ilvH (MS1318); acetolactate synthase II small subunit: ilvH (MS2222).
Step 2: (S)-2-Acetolactate <=> 3-Hydroxy-3-methyl-2-oxobutanoic acid (R05071, EC 1.1.1.86). Catalysed by ketol-acid reductoisomerase: ilvC (MS0045).
Step 3: 3-Hydroxy-3-methyl-2-oxobutanoic acid => (R)-2,3-Dihydroxy-3-methylbutanoate. (R)-2,3-Dihydroxy-3-methylbutanoate + NADP+ <=> 3-Hydroxy-3-methyl-2-oxobutanoic acid + NADPH + H+ (R04440, EC 1.1.1.86). Catalysed by ketol-acid reductoisomerase: ilvC.
Alternative to steps 2-3: (S)-2-Acetolactate => (R)-2,3-Dihydroxy-3-methylbutanoate. (R)-2,3-Dihydroxy-3-methylbutanoate + NADP+ <=> (S)-2-Acetolactate + NADPH + H+ (R04439, EC 1.1.1.86). Catalysed by ketol-acid reductoisomerase: ilvC.
Step 4: (R)-2,3-Dihydroxy-3-methylbutanoate <=> 3-Methyl-2-oxobutanoic acid. (R)-2,3-Dihydroxy-3-methylbutanoate <=> 3-Methyl-2-oxobutanoic acid + H2O (R04441, EC 4.2.1.9). Catalysed by dihydroxy-acid dehydratase: ilvD (MS2219).
Step 5: 3-Methyl-2-oxobutanoic acid <=> L-Valine. L-Valine + 2-Oxoglutarate <=> 3-Methyl-2-oxobutanoic acid + L-Glutamate (R01214, EC 2.6.1.42). Catalysed by branched-chain amino acid aminotransferase: ilvE (MS0896).
Step 6: New starting compound: 2-Oxobutanoate <=> (S)-2-Aceto-2-hydroxybutanoate. Pyruvate + 2-Oxobutanoate <=> (S)-2-Aceto-2-hydroxybutanoate + CO2 (R08648, EC 2.2.1.6). Catalysed by acetolactate synthase I/II/III large subunit: ilvB; acetolactate synthase I/III small subunit: ilvH; acetolactate synthase II small subunit: ilvH.
Step 7: (S)-2-Aceto-2-hydroxybutanoate <=> (R)-3-Hydroxy-3-methyl-2-oxopentanoate (R05069, EC 1.1.1.86). Catalysed by ketol-acid reductoisomerase: ilvC.
Step 8: (R)-3-Hydroxy-3-methyl-2-oxopentanoate => (R)-2,3-Dihydroxy-3-methylpentanoate. (R)-2,3-Dihydroxy-3-methylpentanoate + NADP+ <=> (R)-3-Hydroxy-3-methyl-2-oxopentanoate + NADPH + H+ (R05068, EC 1.1.1.86). Catalysed by ketol-acid reductoisomerase: ilvC.
Step 9: (R)-2,3-Dihydroxy-3-methylpentanoate <=> (S)-3-Methyl-2-oxopentanoic acid. (R)-2,3-Dihydroxy-3-methylpentanoate <=> (S)-3-Methyl-2-oxopentanoic acid + H2O (R05070, EC 4.2.1.9). Catalysed by dihydroxy-acid dehydratase: ilvD.
Step 10: (S)-3-Methyl-2-oxopentanoic acid <=> L-Isoleucine. L-Isoleucine + 2-Oxoglutarate <=> (S)-3-Methyl-2-oxopentanoic acid + L-Glutamate (R02199, EC 2.6.1.42). Catalysed by branched-chain amino acid aminotransferase: ilvE.

## Histidine biosynthesis, PRPP => histidine (module M00026, complete in this genome)
Step 1: 5-Phospho-alpha-D-ribose 1-diphosphate <=> 1-(5-Phospho-D-ribosyl)-ATP. 1-(5-Phospho-D-ribosyl)-ATP + Diphosphate <=> ATP + 5-Phospho-alpha-D-ribose 1-diphosphate (R01071, EC 2.4.2.17). Catalysed by ATP phosphoribosyltransferase: hisG (MS1893).
Step 2: 1-(5-Phospho-D-ribosyl)-ATP <=> Phosphoribosyl-AMP. 1-(5-Phospho-D-ribosyl)-ATP + H2O <=> Phosphoribosyl-AMP + Diphosphate (R04035, EC 3.6.1.31). Catalysed by phosphoribosyl-AMP cyclohydrolase / phosphoribosyl-ATP pyrophosphohydrolase: hisI (MS1881).
Step 3: Phosphoribosyl-AMP <=> 5-(5-Phospho-D-ribosylaminoformimino)-1-(5-phosphoribosyl)-imidazole-4-carboxamide. Phosphoribosyl-AMP + H2O <=> 5-(5-Phospho-D-ribosylaminoformimino)-1-(5-phosphoribosyl)-imidazole-4-carboxamide (R04037, EC 3.5.4.19). Catalysed by phosphoribosyl-AMP cyclohydrolase / phosphoribosyl-ATP pyrophosphohydrolase: hisI.
Step 4: 5-(5-Phospho-D-ribosylaminoformimino)-1-(5-phosphoribosyl)-imidazole-4-carboxamide <=> N-(5'-Phospho-D-1'-ribulosylformimino)-5-amino-1-(5''-phospho-D-ribosyl)-4-imidazolecarboxamide (R04640, EC 5.3.1.16). Catalysed by phosphoribosylformimino-5-aminoimidazole carboxamide ribotide isomerase: hisA (MS1883).
Step 5: N-(5'-Phospho-D-1'-ribulosylformimino)-5-amino-1-(5''-phospho-D-ribosyl)-4-imidazolecarboxamide <=> D-erythro-1-(Imidazol-4-yl)glycerol 3-phosphate. N-(5'-Phospho-D-1'-ribulosylformimino)-5-amino-1-(5''-phospho-D-ribosyl)-4-imidazolecarboxamide + L-Glutamine <=> D-erythro-1-(Imidazol-4-yl)glycerol 3-phosphate + 1-(5'-Phosphoribosyl)-5-amino-4-imidazolecarboxamide + L-Glutamate (R04558, EC 4.3.2.10). Catalysed by imidazole glycerol-phosphate synthase subunit HisF: hisF (MS1882); imidazole glycerol-phosphate synthase subunit HisH: hisH (MS1885).
Step 6: D-erythro-1-(Imidazol-4-yl)glycerol 3-phosphate <=> 3-(Imidazol-4-yl)-2-oxopropyl phosphate. D-erythro-1-(Imidazol-4-yl)glycerol 3-phosphate <=> 3-(Imidazol-4-yl)-2-oxopropyl phosphate + H2O (R03457, EC 4.2.1.19). Catalysed by imidazoleglycerol-phosphate dehydratase / histidinol-phosphatase: hisB (MS1890).
Step 7: 3-(Imidazol-4-yl)-2-oxopropyl phosphate <=> L-Histidinol phosphate. L-Histidinol phosphate + 2-Oxoglutarate <=> 3-(Imidazol-4-yl)-2-oxopropyl phosphate + L-Glutamate (R03243, EC 2.6.1.9). Catalysed by histidinol-phosphate aminotransferase: hisC (MS1574), hisC (MS1891).
Step 8: L-Histidinol phosphate <=> L-Histidinol. L-Histidinol phosphate + H2O <=> L-Histidinol + Orthophosphate (R03013, EC 3.1.3.15). Catalysed by imidazoleglycerol-phosphate dehydratase / histidinol-phosphatase: hisB.
Step 9: L-Histidinol <=> L-Histidinal. L-Histidinol + NAD+ <=> L-Histidinal + NADH + H+ (R03012, EC 1.1.1.23). Catalysed by histidinol dehydrogenase: hisD (MS1892).
Step 10: L-Histidinal <=> L-Histidine. L-Histidinal + H2O + NAD+ <=> L-Histidine + NADH + H+ (R01163, EC 1.1.1.23). Catalysed by histidinol dehydrogenase: hisD.

## KDO2-lipid A biosynthesis, Raetz pathway, LpxL-LpxM type (module M00060, complete in this genome)
Step 1: UDP-N-acetyl-alpha-D-glucosamine <=> UDP-3-O-(3-hydroxytetradecanoyl)-N-acetylglucosamine. (3R)-3-Hydroxytetradecanoyl-[acyl-carrier protein] + UDP-N-acetyl-alpha-D-glucosamine <=> Acyl-carrier protein + UDP-3-O-(3-hydroxytetradecanoyl)-N-acetylglucosamine (R04567, EC 2.3.1.129). Catalysed by UDP-N-acetylglucosamine acyltransferase: lpxA (MS0461).
Step 2: UDP-3-O-(3-hydroxytetradecanoyl)-N-acetylglucosamine <=> UDP-3-O-(3-hydroxytetradecanoyl)-D-glucosamine. UDP-3-O-(3-hydroxytetradecanoyl)-N-acetylglucosamine + H2O <=> UDP-3-O-(3-hydroxytetradecanoyl)-D-glucosamine + Acetate (R04587, EC 3.5.1.108). Catalysed by UDP-3-O-[3-hydroxymyristoyl] N-acetylglucosamine deacetylase: lpxC (MS1659).
Step 3: UDP-3-O-(3-hydroxytetradecanoyl)-D-glucosamine <=> UDP-2,3-bis(3-hydroxytetradecanoyl)glucosamine. UDP-3-O-(3-hydroxytetradecanoyl)-D-glucosamine + (3R)-3-Hydroxytetradecanoyl-[acyl-carrier protein] <=> UDP-2,3-bis(3-hydroxytetradecanoyl)glucosamine + Acyl-carrier protein (R04550, EC 2.3.1.191). Catalysed by UDP-3-O-[3-hydroxymyristoyl] glucosamine N-acyltransferase: lpxD (MS1922).
Step 4: UDP-2,3-bis(3-hydroxytetradecanoyl)glucosamine <=> Lipid X. UDP-2,3-bis(3-hydroxytetradecanoyl)glucosamine + H2O <=> UMP + Lipid X (R04549, EC 3.6.1.54). Catalysed by UDP-2,3-diacylglucosamine hydrolase: MS0509.
Step 5: UDP-2,3-bis(3-hydroxytetradecanoyl)glucosamine + Lipid X <=> Lipid A disaccharide. UDP-2,3-bis(3-hydroxytetradecanoyl)glucosamine + Lipid X <=> UDP + Lipid A disaccharide (R04606, EC 2.4.1.182). Catalysed by lipid-A-disaccharide synthase: lpxB (MS0422).
Step 6: Lipid A disaccharide <=> 2,3,2'3'-Tetrakis(3-hydroxytetradecanoyl)-D-glucosaminyl-1,6-beta-D-glucosamine 1,4'-bisphosphate. ATP + Lipid A disaccharide <=> ADP + 2,3,2'3'-Tetrakis(3-hydroxytetradecanoyl)-D-glucosaminyl-1,6-beta-D-glucosamine 1,4'-bisphosphate (R04657, EC 2.7.1.130). Catalysed by tetraacyldisaccharide 4'-kinase: lpxK (MS0933).
Step 7: 2,3,2'3'-Tetrakis(3-hydroxytetradecanoyl)-D-glucosaminyl-1,6-beta-D-glucosamine 1,4'-bisphosphate <=> 3-Deoxy-D-manno-octulosonyl-lipid IV(A). 2,3,2'3'-Tetrakis(3-hydroxytetradecanoyl)-D-glucosaminyl-1,6-beta-D-glucosamine 1,4'-bisphosphate + CMP-3-deoxy-D-manno-octulosonate <=> 3-Deoxy-D-manno-octulosonyl-lipid IV(A) + CMP (R04658, EC 2.4.99.12). Catalysed by 3-deoxy-D-manno-octulosonic-acid transferase: kdtA (MS1952).
Step 8: 3-Deoxy-D-manno-octulosonyl-lipid IV(A) <=> KDO2-lipid IVA. 3-Deoxy-D-manno-octulosonyl-lipid IV(A) + CMP-3-deoxy-D-manno-octulosonate <=> KDO2-lipid IVA + CMP (R05074, EC 2.4.99.13). Catalysed by 3-deoxy-D-manno-octulosonic-acid transferase: kdtA.
